Terpenoid backbone biosynthesis in an organism or community that the file does not name
Subsystem of pcyn (Chenmengpin/computational-biology), a genome-scale metabolic model of an organism or community that the file does not name. It holds 13 reactions and 4 genes.

reaction | equation | compartment | EC | gene rule | PMID
IPDDI: isopentenyl-diphosphateD-isomerase | Isopentenyldiphosphate <=> Dimethylallyldiphosphate | cytosol | 5.3.3.2 | - | -
DMATT: dimethylallyltranstransferase | Dimethylallyldiphosphate + Isopentenyldiphosphate => Geranyldiphosphate + Diphosphate | cytosol | 2.5.1.1 | PCYB_093470 | -
GRTT: geranyltranstransferase | Geranyldiphosphate + Isopentenyldiphosphate => Farnesyldiphosphate + Diphosphate | cytosol | 2.5.1.10 | PCYB_093470 | -
FRTT: farnesyltranstransferase | Farnesyldiphosphate + Isopentenyldiphosphate => Geranylgeranyldiphosphate + Diphosphate | cytosol | 2.5.1.29 | PCYB_095270 | -
GGTT: geranylgeranyltranstransferase | Geranylgeranyldiphosphate + Isopentenyldiphosphate => all-trans-Pentaprenyldiphosphate + Diphosphate | cytosol | 2.5.1.81 | PCYB_042740 | -
PPTT: trans-pentaprenyltranstransferase | Isopentenyldiphosphate + all-trans-Pentaprenyldiphosphate => all-trans-Hexaprenyldiphosphate + Diphosphate | cytosol | 2.5.1.- | PCYB_042740 | -
HEXTT: trans-hexaprenyltranstransferase | all-trans-Hexaprenyldiphosphate + Isopentenyldiphosphate => all-trans-Heptaprenyldiphosphate + Diphosphate | cytosol | 2.5.1.- | PCYB_042740 | -
HEPTT: trans-heptaprenyltranstransferase | all-trans-Heptaprenyldiphosphate + Isopentenyldiphosphate => all-trans-Octaprenyldiphosphate + Diphosphate | cytosol | - | PCYB_042740 | -
FT: farnesyltranstransferase(trans,trans,cis-geranylgeranyldiphosphate-generating) | Farnesyldiphosphate + Isopentenyldiphosphate => Diphosphate + trans,trans,cis-Geranylgeranyldiphosphate | cytosol | 2.5.1.- | PCYB_095270 | -
DDPDPS: Dodecaprenyl-diphosphatesynthase | 8 Isopentenyldiphosphate + trans,trans,cis-Geranylgeranyldiphosphate => Dodecaprenyldiphosphate + 8 Diphosphate | cytosol | - | - | -
DDPDPRD: Dodecaprenyl-diphosphatereductase | Dodecaprenyldiphosphate + H+ + Nicotinamideadeninedinucleotidephosphate-reduced <=> Dolichol(12subunits)diphosphate + Nicotinamideadeninedinucleotidephosphate | cytosol | - | - | -
UDPDPRD: undecaprenyl-diphosphatereductase | H+ + Nicotinamideadeninedinucleotidephosphate-reduced + Undecaprenyldiphosphate <=> Dolichol(11subunits)diphosphate + Nicotinamideadeninedinucleotidephosphate | cytosol | - | - | -
UDPDPS3: undecaprenyl-diphosphatesynthase | 7 Isopentenyldiphosphate + trans,trans,cis-Geranylgeranyldiphosphate => 7 Diphosphate + Undecaprenyldiphosphate | cytosol | - | PCYB_051480 | -